One subsystem of KBase model GCF_000235605.1, a genome-scale metabolic model of Desulfosporosinus orientis DSM 765: 8 reactions and 26 genes.
The model file names no subsystems; reactions are grouped by the subsystem or pathway that their identifiers have in BiGG, VMH, KEGG or MetaCyc, so a group may be only a fragment of its pathway.

- NAD + BDOH <=> NADH + H+ + ACTN in the cytosol. (R,R)-Butane-2,3-diol:NAD+ oxidoreductase (EC 1.1.1.4), encoded by DESOR_RS20810.
- Acetate + Butyryl-CoA <=> Acetyl-CoA + Butyrate in the cytosol. Butanoyl-CoA:acetate CoA-transferase (EC 2.8.3.8), encoded by DESOR_RS14920.
- ATP + Butyrate <=> ADP + Butanoylphosphate in the cytosol. ATP:butanoate 1-phosphotransferase (EC 2.7.2.7), encoded by DESOR_RS07770 and DESOR_RS21150.
- Phosphate + Butyryl-CoA <=> CoA + Butanoylphosphate in the cytosol. butanoyl-CoA:phosphate butanoyltransferase (EC 2.3.1.19), encoded by DESOR_RS21170 and DESOR_RS07775.
- 4-Hydroxybutyryl-CoA <=> H2O + 3-Butenoyl-CoA in the cytosol. 4-hydroxybutanoyl-CoA hydro-lyase (EC 4.2.1.120), encoded by DESOR_RS04185.
- 3-Butenoyl-CoA <=> Crotonyl-CoA in the cytosol. Vinylacetyl-CoA delta3-delta2-isomerase (EC 5.3.3.3), encoded by DESOR_RS04185.
- NADH + H+ + Butanal <=> NAD + n-Butanol in the cytosol. rxn02527 (EC 1.1.1.-), encoded by DESOR_RS08910 and DESOR_RS27505 and DESOR_RS27510 and DESOR_RS12465.
- ATP + CoA + Acetoacetate => PPi + AMP + H+ + Acetoacetyl-CoA in the cytosol. Acetoacetate:CoA ligase (AMP-forming) (EC 6.2.1.16), encoded by DESOR_RS20190 and DESOR_RS07225 and DESOR_RS15380 and DESOR_RS04285 and DESOR_RS24725 and DESOR_RS25735 and DESOR_RS08460 and DESOR_RS20185 and DESOR_RS19015 and DESOR_RS00845 and DESOR_RS04180 and DESOR_RS14285 and DESOR_RS04290 and DESOR_RS17990 and DESOR_RS19020.

Genes: DESOR_RS20810, DESOR_RS14920, DESOR_RS04185, DESOR_RS08910, DESOR_RS27505, DESOR_RS27510, DESOR_RS12465, DESOR_RS20190, DESOR_RS07225, DESOR_RS15380, DESOR_RS04285, DESOR_RS24725, DESOR_RS25735, DESOR_RS08460, DESOR_RS20185, DESOR_RS19015, DESOR_RS00845, DESOR_RS04180, DESOR_RS14285, DESOR_RS04290, DESOR_RS17990, DESOR_RS19020, DESOR_RS21170, DESOR_RS07775, DESOR_RS07770, DESOR_RS21150

Subsystem: Butanoate metabolism